One subsystem of AGORA2 Bacteroides nov ERR2221300, a genome-scale metabolic model of Bacteroides nov ERR2221300, version 2.01: 17 reactions and 16 genes.

reaction | equation | compartment | EC | gene rule | PMID
O-Acetyl-L-homoserine acetate-lyase | O-Acetyl-L-homoserine + Reduced thioredoxin + thiosulfate(2-) ⇌ Acetate + H+ + L-homocysteine + Sulfite + Oxidized thioredoxin | cytosol | 2.5.1.49 | ERR2221300.contigs.RAST.CDS.3023 or ERR2221300.contigs.RAST.CDS.2671 | -
cysteine synthase (Thiosulfate) | O-Acetyl-L-serine + Reduced thioredoxin + thiosulfate(2-) ⇌ Acetate + L-cysteine + H+ + Sulfite + Oxidized thioredoxin | cytosol | 2.5.1.47 | ERR2221300.contigs.RAST.CDS.1316 or ERR2221300.contigs.RAST.CDS.1359 | -
Cysteine Desulfhydrase | L-cysteine + H2O → Hydrogen sulfide + Ammonium + Pyruvate | cytosol | 4.4.1.1 | ERR2221300.contigs.RAST.CDS.3498 or ERR2221300.contigs.RAST.CDS.1240 | -
O-acetylhomoserine (thiol)-lyase | O-Acetyl-L-homoserine + Hydrogen sulfide → Acetate + H+ + L-homocysteine | cytosol | 2.5.1.49 | ERR2221300.contigs.RAST.CDS.3023 or ERR2221300.contigs.RAST.CDS.2671 | -
Adenosylhomocysteinase | S-Adenosyl-L-homocysteine + H2O ⇌ Adenosine + L-homocysteine | cytosol | 3.3.1.1 | ERR2221300.contigs.RAST.CDS.1147 | -
homocysteine S-methyltransferase | S-Adenosyl-L-methionine + L-homocysteine → S-Adenosyl-L-homocysteine + H+ + L-methionine | cytosol | 2.1.1.10 | ERR2221300.contigs.RAST.CDS.3624 | -
S-adenosylhomocysteine nucleosidase reversible | S-Adenosyl-L-homocysteine + H2O ⇌ Adenine + S-Ribosyl-L-homocysteine | cytosol | 3.2.2.9 | ERR2221300.contigs.RAST.CDS.2002 and ERR2221300.contigs.RAST.CDS.2002 | -
Methionine Adenosyltransferase | ATP + H2O + L-methionine → S-Adenosyl-L-methionine + phosphate + Diphosphate | cytosol | 2.5.1.6 | ERR2221300.contigs.RAST.CDS.2060 | -
L-methionine-S-oxide reductase, reversible | L-Methionine Sulfoxide + Reduced thioredoxin ⇌ H2O + L-methionine + Oxidized thioredoxin | cytosol | 1.8.4.13, 1.8.4.14 | ERR2221300.contigs.RAST.CDS.852 | -
5-MethyltetrahydrofolateL-homocysteine S-methyltransferase | 5-Methyltetrahydrofolate + L-homocysteine ⇌ H+ + L-methionine + 5,6,7,8-Tetrahydrofolate | cytosol | 2.1.1.13 | ERR2221300.contigs.RAST.CDS.2730 or ERR2221300.contigs.RAST.CDS.2699 | -
Homocysteine Methyltransferase | L-homocysteine + S-Methyl-L-methionine → H+ + 2 L-methionine | cytosol | 2.1.1.10 | ERR2221300.contigs.RAST.CDS.3624 | -
cysteine synthase | O-Acetyl-L-serine + Hydrogen sulfide → Acetate + L-cysteine + H+ | cytosol | 2.5.1.47 | ERR2221300.contigs.RAST.CDS.1359 or ERR2221300.contigs.RAST.CDS.1316 | -
O-succinylhomoserine lyase (H2S), irreversible | Hydrogen sulfide + O-Succinyl-L-homoserine → H+ + L-homocysteine + Succinate | cytosol | 4.2.99.9 | ERR2221300.contigs.RAST.CDS.3023 or ERR2221300.contigs.RAST.CDS.2671 | -
cystathionine b-lyase | L-cystathionine + H2O → L-homocysteine + Ammonium + Pyruvate | cytosol | 4.4.1.8 | ERR2221300.contigs.RAST.CDS.1240 or ERR2221300.contigs.RAST.CDS.3498 | -
homoserine O-succinyltransferase | L-homoserine + Succinyl-CoA → CoA + O-Succinyl-L-homoserine | cytosol | 2.3.1.46 | ERR2221300.contigs.RAST.CDS.1519 | -
Serine acetyltransferase (EC 2.3.1.30) | Acetyl-CoA + L-serine → O-Acetyl-L-serine + CoA | cytosol | 2.3.1.30 | ERR2221300.contigs.RAST.CDS.295 | -
L-Serine Ammonia-Lyase Ec:4.3.1.17 | L-serine → Ammonium + Pyruvate | cytosol | 4.3.1.17 | ERR2221300.contigs.RAST.CDS.2388 and ERR2221300.contigs.RAST.CDS.2388 | -

Subsystem: Methionine and cysteine metabolism